One subsystem of Nitrobacter_winogradskyi_Nb-255_SEED_model (chaplenf/microBiome-v2.1), a genome-scale metabolic model of Nitrobacter winogradskyi: 12 reactions and 3 genes.
The model file names no subsystems; reactions are grouped by the subsystem or pathway that their identifiers have in BiGG, VMH, KEGG or MetaCyc, so a group may be only a fragment of its pathway.

- CTP + 1,2-diacyl-sn-glycerol 3-phosphate -> PPi + CDP-diacylglycerol in the cytosol. CTP:phosphatidate cytidyltransferase (EC 2.7.7.41), no gene assigned.
- Glycerol-3-phosphate + CDP-diacylglycerol <-> CMP + Phosphatidylglycerophosphate in the cytosol. CDPdiacylglycerol:sn-glycerol-3-phosphate 3-phosphatidyltransferase (EC 2.7.8.5), no gene assigned.
- Choline + CDP-diacylglycerol <-> CMP + Lecithin in the cytosol. CDP-diacylglycerol:choline O-phosphatidyltransferase (EC 2.7.8.24), no gene assigned.
- S-Adenosyl-homocysteine + H+ + Lecithin -> S-Adenosyl-L-methionine + Phosphatidyl-N-dimethylethanolamine in the cytosol. S-Adenosyl-L-methionine:phosphatidyl-N-methylethanolamine (EC 2.1.1.71), no gene assigned.
- S-Adenosyl-L-methionine + Phosphatidylethanolamine -> S-Adenosyl-homocysteine + H+ + Phosphatidyl-N-methylethanolamine in the cytosol. S-Adenosyl-L-methionine:phosphatidylethanolamine N-methyltransferase (EC 2.1.1.17), no gene assigned.
- S-Adenosyl-L-methionine + Phosphatidyl-N-methylethanolamine <-> S-Adenosyl-homocysteine + Phosphatidyl-N-dimethylethanolamine in the cytosol. S-Adenosyl-L-methionine:phosphatidyl-N-methylethanolamine (EC 2.1.1.71), no gene assigned.
- H+ + ps_BS <-> CO2 + Phosphatidylethanolamine in the cytosol. Phsophatidyl-L-serine carboxy-lyase (EC 4.1.1.65), no gene assigned.
- H2O + Glycerophosphocholine <-> Glycerol-3-phosphate + Choline in the cytosol. sn-Glycero-3-phosphocholine glycerophosphohydrolase (EC 3.1.4.2), encoded by peg.1467.
- NAD + Glycerol-3-phosphate -> NADH + H+ + Glycerone-phosphate in the cytosol. sn-Glycerol-3-phosphate:NAD+ 2-oxidoreductase (EC 1.1.1.8), encoded by peg.160.
- FAD + Glycerol-3-phosphate <-> Glycerone-phosphate + FADH2 in the cytosol. sn-Glycerol-3-phosphate:(acceptor) 2-oxidoreductase (EC 1.1.99.5), encoded by peg.3000.
- NADP + Glycerol-3-phosphate -> NADPH + H+ + Glycerone-phosphate in the cytosol. sn-Glycerol-3-phosphate:NADP+ 2-oxidoreductase (EC 1.1.1.94), encoded by peg.160.
- H2O + Glycerophosphoethanolamine <-> Glycerol-3-phosphate + Aminoethanol in the cytosol. sn-Glycero-3-phosphoethanolamine glycerophosphohydrolase (EC 3.1.4.2), encoded by peg.1467.

Subsystem: Glycerophospholipid metabolism